AGORA2 Streptococcus mutans TCI 196: N-glycan degradation
Organism: Streptococcus mutans TCI 196
4 reactions and 2 genes.

1. CMP-N-acetylneuraminate:alpha-N-acetylneuraminyl-2,3-beta-D-galactoside alpha-2,8-N-acetylneuraminyltransferase (ANANBGANANT)
   CMP-N-acetyl-beta-neuraminate(2-) + alpha-N-acetylneuraminosyl-(2->3)-beta-D-galactosyl-(1->4)-beta-D-glucosylceramide(1-) <-> CMP + GD3 + proton  (cytosol)
   Genes: K9M_RS0102555

2. CMP-N-acetylneuraminate:alpha-N-acetylneuraminyl-2,3-beta-D-galactoside alpha-2,8-N-acetylneuraminyltransferase (ANANGAANT)
   alpha-N-Acetylneuraminyl-2,3-beta-D-galactosyl-R + CMP-N-acetyl-beta-neuraminate(2-) <-> alpha-N-Acetylneuraminyl-2,8-alpha-N-acetylneuraminyl-2,3-beta-D- galactosyl-R + CMP + proton  (cytosol)
   Genes: K9M_RS0102555

3. Acylneuraminyl hydrolase (ANH)
   N-acetylneuraminate + GT1b <-> GQ1 + Water  (cytosol)
   Genes: K9M_RS0104380

4. Acylneuraminyl hydrolase (ANMNLH)
   N-acetylneuraminate + D-galactosyl-N-acylsphingosine + proton <-> N-Acetylneuraminyl-Galactosylceramide + Water  (cytosol)
   Genes: K9M_RS0104380

Genes: K9M_RS0102555, K9M_RS0104380